Pathway: Homologous recombination - Francisella tularensis subsp. holarctica FTT_1
KEGG pathway ftc03440
Organism: Francisella tularensis subsp. holarctica FTT_1 (Prokaryotes > Bacteria > other Gammaproteobacteria > Francisella)
Projected from a reference pathway through KEGG orthologs, so not all of it need apply to this organism.
Class: Genetic Information Processing > Replication and repair

Homologous recombination (HR) is essential for the accurate repair of DNA double-strand breaks (DSBs), potentially lethal lesions. HR takes place in the late S-G2 phase of the cell cycle and involves the generation of a single-stranded region of DNA, followed by strand invasion, formation of a Holliday junction, DNA synthesis using the intact strand as a template, branch migration and resolution. It is investigated that RecA/Rad51 family proteins play a central role. The breast cancer susceptibility protein Brca2 and the RecQ helicase BLM (Bloom syndrome mutated) are tumor suppressors that maintain genome integrity, at least in part, through HR.

[Genes]
- recJ (DA46_1163): single-stranded-DNA-specific exonuclease RecJ [K07462; EC 3.1.-.-]
- ssb (DA46_728): single-stranded DNA-binding family protein [K03111]
- recF (DA46_1416): DNA replication and repair RecF family protein [K03629]
- recO (DA46_2099): DNA repair protein RecO [K03584]
- recR (DA46_1343): recombination protein RecR [K06187]
- recA (DA46_730): protein RecA [K03553]
- polA (DA46_1076): DNA polymerase I [K02335; EC 2.7.7.7]
- ruvA (DA46_1874): Holliday junction DNA helicase RuvA [K03550]
- ruvB (DA46_1721): Holliday junction DNA helicase RuvB [K03551; EC 5.6.2.4]
- ruvC (DA46_1876): crossover junction endodeoxyribonuclease RuvC [K01159; EC 3.1.21.10]
- DA46_165: hypothetical protein [K03655; EC 5.6.2.4]
- recB (DA46_7): exodeoxyribonuclease V, beta subunit [K03582; EC 3.1.11.5]
- recC (DA46_10): exodeoxyribonuclease V, gamma subunit [K03583; EC 3.1.11.5]
- recD (DA46_6): exodeoxyribonuclease V, alpha subunit [K03581; EC 3.1.11.5]
- dnaE (DA46_224): DNA polymerase III, alpha subunit [K02337; EC 2.7.7.7]
- dnaN (DA46_740): DNA polymerase III, beta subunit [K02338; EC 2.7.7.7]
- dnaX (DA46_816): DNA polymerase III, subunit gamma and tau [K02343; EC 2.7.7.7]
- holA (DA46_823): DNA polymerase III, delta subunit [K02340; EC 2.7.7.7]
- DA46_1143: hypothetical protein [K02341; EC 2.7.7.7]
- dnaQ (DA46_1799): DNA polymerase III, epsilon subunit [K02342; EC 2.7.7.7]
- DA46_509: DNA polymerase III chi subunit, HolC family protein [K02339; EC 2.7.7.7]
- priA (DA46_776): primosomal protein N' [K04066; EC 5.6.2.4]
